One subsystem of GCA_000018045.1 (dienerlab/2026_strain_course), a genome-scale metabolic model of an organism or community that the file does not name: 6 reactions and 1 gene.

- ATP + NAD -> H+ + ADP + NADP in the cytosol. ATP:NAD+ 2'-phosphotransferase (EC 2.7.1.23), encoded by CP000822_1_3278.
- NAD + GTP -> H+ + NADP + GDP in the cytosol. NAD kinase (GTP) (EC 2.7.1.23), encoded by CP000822_1_3278.
- NAD + dATP -> H+ + NADP + dADP in the cytosol. NAD kinase (dATP) (EC 2.7.1.23), encoded by CP000822_1_3278.
- NAD + dGTP -> H+ + NADP + dGDP in the cytosol. NAD kinase (dGTP) (EC 2.7.1.23), encoded by CP000822_1_3278.
- NAD + dCTP -> H+ + NADP + dCDP in the cytosol. NAD kinase (dCTP) (EC 2.7.1.23), encoded by CP000822_1_3278.
- NAD + TTP -> H+ + NADP + dTDP in the cytosol. NAD kinase (dTTP) (EC 2.7.1.23), encoded by CP000822_1_3278.

Subsystem: PWY-8148